Lactobacillus rhamnosus strain Lrh38 (Tjmoutinho/Lactobacillus): Glycine, serine and threonine metabolism
Organism: Lacticaseibacillus rhamnosus
20 reactions and 21 genes.
The model file names no subsystems; reactions are grouped by the subsystem or pathway that their identifiers have in BiGG, VMH, KEGG or MetaCyc, so a group may be only a fragment of its pathway.

- ATP + L-Aspartate ⇌ ADP + 4-Phospho-L-aspartate in the cytosol. ATP:L-aspartate 4-phosphotransferase (EC 2.7.2.4), encoded by 47715_._279_._peg_._1933 or 47715_._279_._peg_._359.
- NADPH + H+ + 4-Phospho-L-aspartate → NADP + Phosphate + L-Aspartate4-semialdehyde in the cytosol. L-Aspartate-4-semialdehyde:NADP+ oxidoreductase (phosphorylating) (EC 1.2.1.11), encoded by 47715_._279_._peg_._357 or 47715_._279_._peg_._357.
- NAD + L-Homoserine ⇌ NADH + H+ + L-Aspartate4-semialdehyde in the cytosol. L-Homoserine:NAD+ oxidoreductase (EC 1.1.1.3), encoded by 47715_._279_._peg_._1932 or 47715_._279_._peg_._1932.
- NADP + L-Homoserine ⇌ NADPH + H+ + L-Aspartate4-semialdehyde in the cytosol. L-Homoserine:NADP+ oxidoreductase (EC 1.1.1.3), encoded by 47715_._279_._peg_._1932 or 47715_._279_._peg_._1932.
- ATP + Glycerate ⇌ ADP + H+ + 3-Phosphoglycerate in the cytosol. ATP:(R)-glycerate 3-phosphotransferase (EC 2.7.1.31), encoded by 47715_._279_._peg_._1868.
- NAD + 3-Phosphoglycerate ⇌ NADH + H+ + 3-Phosphonooxypyruvate in the cytosol. 3-Phospho-D-glycerate:NAD+ 2-oxidoreductase (EC 1.1.1.95), encoded by 47715_._279_._peg_._1162.
- NADP + Glycerate ⇌ NADPH + H+ + Hydroxypyruvate in the cytosol. D-Glycerate:NADP+ 2-oxidoreductase (EC 1.1.1.79, 1.1.1.81), encoded by 47715_._279_._peg_._2092 or 47715_._279_._peg_._2092.
- NAD + Glycerate ⇌ NADH + H+ + Hydroxypyruvate in the cytosol. D-Glycerate:NAD+ 2-oxidoreductase (EC 1.1.1.26, 1.1.1.29, 1.1.1.81), encoded by 47715_._279_._peg_._2092 or 47715_._279_._peg_._2092 or 47715_._279_._peg_._2092.
- ATP + L-Homoserine ⇌ ADP + H+ + O-Phospho-L-homoserine in the cytosol. ATP:L-homoserine O-phosphotransferase (EC 2.7.1.39), encoded by 47715_._279_._peg_._1930.
- H2O + O-Phospho-L-homoserine → Phosphate + L-Threonine in the cytosol. O-phospho-L-homoserine phosphate-lyase (adding water;L-threonine-forming) (EC 4.2.3.1, 4.2.99.2), encoded by 47715_._279_._peg_._1931.
- NADP + Choline ⇌ NADPH + H+ + Betaine aldehyde in the cytosol. rxn12191 (EC 1.1.1.-, 1.1.1.1), encoded by 47715_._279_._peg_._1696 or 47715_._279_._peg_._635.
- NAD + Choline ⇌ NADH + H+ + Betaine aldehyde in the cytosol. choline dehydrogenase (EC 1.1.1.1), encoded by 47715_._279_._peg_._1696 or 47715_._279_._peg_._635.
- H2O + Cystathionine → NH3 + L-Cysteine + 2-Oxobutyrate in the cytosol. L-cystathionine cysteine-lyase (deaminating; 2-oxobutanoate-forming) (EC 4.4.1.1), encoded by 47715_._279_._peg_._958.
- S-Adenosyl-homocysteine + H+ + Sarcosine → S-Adenosyl-L-methionine + Glycine in the cytosol. S-Adenosyl-L-methionine:glycine N-methyltransferase (EC 2.1.1.156, 2.1.1.162, 2.1.1.20), no gene assigned.
- H2O + Glycine + 5-10-Methylenetetrahydrofolate ⇌ L-Serine + Tetrahydrofolate in the cytosol. 5,10-Methylenetetrahydrofolate:glycine hydroxymethyltransferase (EC 2.1.2.1), encoded by 47715_._279_._peg_._1425.
- L-Serine → NH3 + Pyruvate in the cytosol. L-serine ammonia-lyase (EC 4.2.1.13, 4.3.1.17, 4.3.1.19), encoded by 47715_._279_._peg_._1973 and 47715_._279_._peg_._1974.
- L-Serine + Indoleglycerol phosphate → H2O + L-Tryptophan + Glyceraldehyde3-phosphate in the cytosol. L-serine hydro-lyase [adding 1-C-(indol-3-yl)glycerol 3-phosphate; L-tryptophan and glyceraldehyde-3-phosphate-forming] (EC 4.2.1.20), encoded by 47715_._279_._peg_._376 and 47715_._279_._peg_._377.
- Tetrahydrofolate + S-Aminomethyldihydrolipoylprotein → NH3 + 5-10-Methylenetetrahydrofolate + Dihydrolipolprotein in the cytosol. S-aminomethyldihydrolipoylprotein:(6S)-tetrahydrofolate aminomethyltransferase (ammonia-forming) (EC 2.1.2.10), encoded by 47715_._279_._peg_._1998 or 47715_._279_._peg_._1562.
- NAD + Dihydrolipolprotein ⇌ NADH + H+ + Lipoylprotein in the cytosol. dihydrolipoylprotein:NAD+ oxidoreductase (EC 1.8.1.4), encoded by 47715_._279_._peg_._1998 or 47715_._279_._peg_._1998.
- Glycine + L-Arginine ⇌ Ornithine + Glycocyamine in the cytosol. L-Arginine:glycine amidinotransferase (EC 2.1.4.1), encoded by 47715_._279_._peg_._2728 or 47715_._279_._peg_._98.